D-Glutamine and D-glutamate metabolism in Gardnerella pickettii 00703Bmash
Subsystem of 698958.3 (emmamglass/bacterialvaginosis_interactions), a genome-scale metabolic model of Gardnerella pickettii 00703Bmash. It holds 3 reactions and 5 genes.
The model file names no subsystems; reactions are grouped by the subsystem or pathway that their identifiers have in BiGG, VMH, KEGG or MetaCyc, so a group may be only a fragment of its pathway.
Identifiers like gvg:HMPREF0421_20475 are KEGG genes, often of other species, which seem to stand in for this genome's matching genes.

1. UDP-N-acetylmuramate:L-alanine ligase (ADP-forming) (rxn02286_c), EC 6.3.2.8
   ATP + L-Alanine + UDP-MurNAc -> ADP + Phosphate + H+ + UDP-N-acetylmuramoyl-L-alanine  (cytosol)
   Genes: gvg:HMPREF0421_20475 or ndk:I601_2734

2. UDP-N-acetylmuramoyl-L-alanine:D-glutamate ligase(ADP-forming) (rxn02008_c), EC 6.3.2.9
   UDP-N-acetylmuramoyl-L-alanine + D-Glutamate + ATP -> UDP-N-acetylmuramoyl-L-alanyl-D-glutamate + ADP + Phosphate + H+  (cytosol)
   Genes: jli:EXU32_08840 or gvg:HMPREF0421_20472

3. Glutamate Racemase (rxn00193_c), EC 5.1.1.3
   L-Glutamate <-> D-Glutamate  (cytosol)
   Genes: gvg:HMPREF0421_20490

Genes: jli:EXU32_08840, gvg:HMPREF0421_20472, gvg:HMPREF0421_20475, ndk:I601_2734, gvg:HMPREF0421_20490